iMM904_NADcorrected_1127_FTHFLm_Rintala_Aerobic (tlawrence3/Tasmanian-Devil): Folate Metabolism
Organism: Saccharomyces cerevisiae S288C
22 reactions and 17 genes.

reaction | equation | compartment | EC | gene rule | PMID
4 amino 4 deoxychorismate synthase | chorismate + L_Glutamine → 4 amino 4 deoxychorismate + L_Glutamate | cytoplasm | 2.6.1.85 | ABZ1 | -
4 aminobenzoate synthase | 4 amino 4 deoxychorismate → 4_Aminobenzoate + H + Pyruvate | cytoplasm | 4.1.3.38 | ABZ2 | -
dihydrofolate synthase | ATP + Dihydropteroate + L_Glutamate → ADP + 7 8 Dihydrofolate + H + Phosphate | cytoplasm | 6.3.2.12, 6.3.2.17 | - | -
dihydrofolate reductase irreversible | 7 8 Dihydrofolate + H + Nicotinamide adenine dinucleotide phosphate reduced → NADP+ + 5 6 7 8 Tetrahydrofolate | cytoplasm | - | DFR1 | -
formate tetrahydrofolate ligase | ATP + Formate + 5 6 7 8 Tetrahydrofolate → 10_Formyltetrahydrofolate + ADP + Phosphate | cytoplasm | 6.3.4.3 | ADE3 | -
methenyltetrahydrofolate cyclohydrolase | H2O + 5 10 Methenyltetrahydrofolate ⇌ 10_Formyltetrahydrofolate + H | cytoplasm | 1.5.1.15, 3.5.4.9 | ADE3 | -
dihydroneopterin aldolase | Dihydroneopterin → 2 Amino 4 hydroxy 6 hydroxymethyl 7 8 dihydropteridine + Glycolaldehyde + H | mitochondrion | - | FOL1 | -
dihydropteroate synthase mitochondrial | 2 Amino 4 hydroxy 6 hydroxymethyl 7 8 dihydropteridine + 4_Aminobenzoate → Dihydropteroate + H2O | mitochondrion | - | FOL1 | -
2 amino 4 hydroxy 6 hydroxymethyldihydropteridine diphosphokinase mitochondrial | 2 Amino 4 hydroxy 6 hydroxymethyl 7 8 dihydropteridine + ATP → 2 Amino 4 hydroxy 6 hydroxymethyl 7 8 dihydropteridine diphosphate + AMP + H | mitochondrion | - | FOL1 | -
dihydropteroate synthase mitochondrial | 2 Amino 4 hydroxy 6 hydroxymethyl 7 8 dihydropteridine diphosphate + 4_Aminobenzoate → Dihydropteroate + Diphosphate | mitochondrion | 2.5.1.15 | FOL1 | -
formate tetrahydrofolate ligase mitochondrial irreversible | ATP + Formate + 5 6 7 8 Tetrahydrofolate ⇌ 10_Formyltetrahydrofolate + ADP + Phosphate | mitochondrion | 6.3.4.3 | MIS1 | -
methenyltetrahydrifikate cyclohydrolase mitochondrial | H2O + 5 10 Methenyltetrahydrofolate ⇌ 10_Formyltetrahydrofolate + H | mitochondrion | 1.5.1.15, 3.5.4.9 | MIS1 | -
GTP cyclohydrolase I | GTP + H2O → 2 Amino 4 hydroxy 6 erythro 1 2 3 trihydroxypropyl dihydropteridine triphosphate + Formate + H | cytoplasm | 3.5.4.16 | FOL2 | -
alkaline phosphatase Dihydroneopterin | 2 Amino 4 hydroxy 6 erythro 1 2 3 trihydroxypropyl dihydropteridine triphosphate + 3 H2O → Dihydroneopterin + 2 H + 3 Phosphate | cytoplasm | 3.1.3.1 | PHO8 | -
Dihydroneopterin triphosphate pyrophosphatase | 2 Amino 4 hydroxy 6 erythro 1 2 3 trihydroxypropyl dihydropteridine triphosphate + H2O → Dihydroneopterin_monophosphate + H + Diphosphate | cytoplasm | 3.6.1.67 | - | -
Dihydroneopterin monophosphate dephosphorylase | Dihydroneopterin_monophosphate + H2O → Dihydroneopterin + Phosphate | cytoplasm | 3.6.1, 3.6.1.- | GET3 | -
methylenetetrahydrofolate dehydrogenase NADP | 5 10 Methylenetetrahydrofolate + NADP+ ⇌ 5 10 Methenyltetrahydrofolate + Nicotinamide adenine dinucleotide phosphate reduced | cytoplasm | 1.5.1.5 | ADE3 | -
methylenetetrahydrofolate dehydrogenase NAD | 5 10 Methylenetetrahydrofolate + NAD+ → 5 10 Methenyltetrahydrofolate + Nicotinamide adenine dinucleotide reduced | cytoplasm | 1.5.1.15 | MTD1 | -
methylenetetrahydrofolate dehydrogenase NADP mitochondrial | 5 10 Methylenetetrahydrofolate + NADP+ ⇌ 5 10 Methenyltetrahydrofolate + Nicotinamide adenine dinucleotide phosphate reduced | mitochondrion | 1.5.1.5 | MIS1 | -
tetrahydrofolate aminomethyltransferase mitochondrial | H2O + 5 10 Methenyltetrahydrofolate → 5_Formyltetrahydrofolate + H | mitochondrion | 2.1.2.10 | GCV1 and GCV2 and GCV3 and (PDB1 and PDA1) | -
5 formethyltetrahydrofolate cyclo ligase mitochondrial | 5_Formyltetrahydrofolate + ATP → ADP + 5 10 Methenyltetrahydrofolate + Phosphate | mitochondrion | 6.3.3.2 | - | -
5 10 methylenetetrahydrofolatereductase NADPH | 2 H + 5 10 Methylenetetrahydrofolate + Nicotinamide adenine dinucleotide phosphate reduced → 5_Methyltetrahydrofolate + NADP+ | cytoplasm | 1.5.1.20 | MET12 or MET13 | -

Genes: ABZ2, ABZ1, PHO8, DFR1, FOL1, GET3, ADE3, MIS1, FOL2, MTD1, MET12, MET13, GCV1, GCV2, GCV3, PDB1, PDA1